Glycolysis / Gluconeogenesis in an organism or community that the file does not name
Subsystem of rBioNetDB (TheMEMOLab/SalmonMicrobialGenomeAtlas_SMGA), a genome-scale metabolic model of an organism or community that the file does not name. It holds 63 reactions.
The model file names no subsystems; reactions are grouped by the subsystem or pathway that their identifiers have in BiGG, VMH, KEGG or MetaCyc, so a group may be only a fragment of its pathway.

1. 6-phospho-beta-glucosidase (6PHBG), EC 3.2.1.86
   H2O + salc6p → 2-(Hydroxymethyl)phenol + D-Glucose 6-phosphate  (cytosol)

2. Glucose-6-phosphate phosphatase (G6PP), EC 3.1.3.58, 3.1.3.9
   H2O + D-Glucose 6-phosphate → Phosphate + D-Glucose  (cytosol)

3. Glucose-1-phosphatase (G1PP), EC 3.1.3.10
   H2O + D-Glucose 1-phosphate ⇌ Phosphate + D-Glucose  (cytosol)

4. GALM1r
   glc_bD ⇌ D-Glucose  (cytosol)

5. GLKKpppi
   D-Glucose + Inorganic triphosphate → H+ + Diphosphate + D-Glucose 6-phosphate  (cytosol)

6. Glucose-6-phosphate isomerase (PGI), EC 5.3.1.9
   D-Glucose 6-phosphate ⇌ D-Fructose 6-phosphate  (cytosol)

7. Fructose 6-phosphate aldolase (F6PA), EC 4.1.2
   D-Fructose 6-phosphate ⇌ Dihydroxyacetone + Glyceraldehyde 3-phosphate  (cytosol)

8. D_GLY3PRi
   H2O + NADP+ + Glyceraldehyde 3-phosphate → NADPH + 2 H+ + 3-Phospho-D-glycerate  (cytosol)

9. GLY3PPH
   H2O + 3-Phospho-D-glycerate → Phosphate + glyc_R  (cytosol)

10. r0392
   H2O + NAD+ + D-Glyceraldehyde ⇌ 2 H+ + NADH + glyc_R  (cytosol)

11. Phosphoglycerate kinase (PGK), EC 2.7.2.3
   ATP C10H12N5O13P3 + 3-Phospho-D-glycerate ⇌ ADP C10H12N5O10P2 + 3-Phospho-D-glyceroyl phosphate  (cytosol)

12. Acylphosphatase (ACYP), EC 3.6.1.7
   H2O + 3-Phospho-D-glyceroyl phosphate → H+ + Phosphate + 3-Phospho-D-glycerate  (cytosol)

13. Phosphoglycerate mutase (PGM), EC 5.4.2.1, 5.4.2.11, 5.4.2.12
   D-Glycerate 2-phosphate ⇌ 3-Phospho-D-glycerate  (cytosol)

14. Diphosphoglyceromutase (DPGM), EC 5.4.2.4
   3-Phospho-D-glyceroyl phosphate ⇌ H+ + 2 3 Disphospho D glycerate C3H3O10P2  (cytosol)

15. Diphosphoglycerate phosphatase (DPGase)
   H2O + 2 3 Disphospho D glycerate C3H3O10P2 → Phosphate + 3-Phospho-D-glycerate  (cytosol)

16. Glyceraldehyde-3-phosphate dehydrogenase (GAPD), EC 1.2.1.12, 1.2.1.59
   Phosphate + NAD+ + Glyceraldehyde 3-phosphate ⇌ H+ + NADH + 3-Phospho-D-glyceroyl phosphate  (cytosol)

17. GAPD_NADP
   NADP+ + Phosphate + Glyceraldehyde 3-phosphate ⇌ NADPH + H+ + 3-Phospho-D-glyceroyl phosphate  (cytosol)

18. Fructose-bisphosphate aldolase (FBA), EC 4.1.2.13
   D-Fructose 1,6-bisphosphate ⇌ Dihydroxyacetone phosphate + Glyceraldehyde 3-phosphate  (cytosol)

19. Triose-phosphate isomerase (TPI), EC 5.3.1.1
   Dihydroxyacetone phosphate ⇌ Glyceraldehyde 3-phosphate  (cytosol)

20. Glucose 6 phosphate isomerase (G6PI3), EC 5.3.1.9
   Beta D glucose 6 phosphate C6H11O9P ⇌ D-Fructose 6-phosphate  (cytosol)

21. Phosphofructokinase (PFK), EC 2.7.1.11
   ATP C10H12N5O13P3 + D-Fructose 6-phosphate → H+ + ADP C10H12N5O10P2 + D-Fructose 1,6-bisphosphate  (cytosol)

22. Fructose-bisphosphatase (FBP), EC 3.1.3.11
   H2O + D-Fructose 1,6-bisphosphate → Phosphate + D-Fructose 6-phosphate  (cytosol)

23. PFK(ppi)
   Diphosphate + D-Fructose 6-phosphate → H+ + Phosphate + D-Fructose 1,6-bisphosphate  (cytosol)

24. Hexokinase (D-glucose:ATP) (HEX1), EC 2.7.1.1, 2.7.1.2
   ATP C10H12N5O13P3 + D-Glucose → H+ + ADP C10H12N5O10P2 + D-Glucose 6-phosphate  (cytosol)

25. PADTPT
   H+ + D-Glucose + amdp ⇌ Ammonium + D-Glucose 1-phosphate  (cytosol)

26. G1PPi
   H2O + D-Glucose 1-phosphate → Phosphate + D-Glucose  (cytosol)

27. Glycolysis / Glyconeogenesis EC:2.7.1.1 (r0354)
   D-Glucose + ITP C10H11N4O14P3 → H+ + D-Glucose 6-phosphate + IDP C10H11N4O11P2  (cytosol)

28. Glycolysis / Glyconeogenesis EC:2.7.1.1 (r0355), EC 2.7.1.2
   D-Glucose + DATP C10H12N5O12P3 → H+ + D-Glucose 6-phosphate + DADP C10H12N5O9P2  (cytosol)

29. Glucose-1-phosphate adenylyltransferase (GLGC), EC 2.7.7.27
   H+ + ATP C10H12N5O13P3 + D-Glucose 1-phosphate → Diphosphate + ADPglucose C16H23N5O15P2  (cytosol)

30. Glycogen synthase (ADPGlc) (GLCS1), EC 2.4.1.21
   ADPglucose C16H23N5O15P2 → H+ + ADP C10H12N5O10P2 + Glycogen C6H10O5  (cytosol)

31. 1,4-alpha-glucan branching enzyme (glycogen -> bglycogen) (GLBRAN2), EC 2.4.1.18
   Glycogen C6H10O5 → Branching glycogen  (cytosol)

32. Glycogen phosphorylase (GLCP2), EC 2.4.1.1
   Phosphate + Branching glycogen → D-Glucose 1-phosphate  (cytosol)

33. Glycogen debranching enzyme (bglycogen -> glycogen) (GLDBRAN2), EC 2.4.1.18
   Branching glycogen → Glycogen C6H10O5  (cytosol)

34. Glycogen phosphorylase (GLCP)
   Phosphate + Glycogen C6H10O5 → D-Glucose 1-phosphate  (cytosol)

35. AB6PGH2
   H2O + Arbutin 6-phosphate → Hydroquinone + Beta D glucose 6 phosphate C6H11O9P  (cytosol)

36. PGMT2
   Beta D Glucose 1 phosphate C6H11O9P ⇌ Beta D glucose 6 phosphate C6H11O9P  (cytosol)

37. ACCOAL2
   ATP C10H12N5O13P3 + Acetate + CoA → ADP C10H12N5O10P2 + Phosphate + Acetyl-CoA  (cytosol)

38. Alcohol dehydrogenase (ethanol, NADP) (ALCD2y), EC 1.1.1.1, 1.1.1.184, 1.1.1.2
   NADP+ + Ethanol ⇌ NADPH + H+ + Acetaldehyde  (cytosol)

39. THMPPC
   Thiamine diphosphate + Acetaldehyde ⇌ Hydroxy ethyl Thiamin diphosphate  (cytosol)

40. ALDD8x
   H2O + NAD+ + D-Glyceraldehyde → 2 H+ + NADH + glyc_R  (cytosol)

41. Enolase (ENO), EC 4.2.1.11
   D-Glycerate 2-phosphate ⇌ H2O + Phosphoenolpyruvate  (cytosol)

42. Phosphoenolpyruvate carboxykinase (GTP) (PEPCK_re), EC 4.1.1.32
   Oxaloacetate + GTP C10H12N5O14P3 ⇌ CO2 + Phosphoenolpyruvate + GDP C10H12N5O11P2  (cytosol)

43. Pyruvate kinase (PYK), EC 2.7.1.40
   H+ + ADP C10H12N5O10P2 + Phosphoenolpyruvate → ATP C10H12N5O13P3 + Pyruvate  (cytosol)

44. L-lactate dehydrogenase (LDH_L), EC 1.1.1.27
   NAD+ + L-Lactate ⇌ H+ + NADH + Pyruvate  (cytosol)

45. Pyruvate dehydrogenase (PDH), EC 1.2.1, 1.2.1.51, 1.2.4.1
   NAD+ + Pyruvate + CoA → NADH + CO2 + Acetyl-CoA  (cytosol)

46. Phosphoenolpyruvate synthase (PPS), EC 2.7.9.2
   H2O + ATP C10H12N5O13P3 + Pyruvate → 2 H+ + Phosphate + AMP C10H12N5O7P + Phosphoenolpyruvate  (cytosol)

47. r0122
   H+ + Phosphoenolpyruvate + GDP C10H12N5O11P2 → Pyruvate + GTP C10H12N5O14P3  (cytosol)

48. r0153
   H+ + Phosphoenolpyruvate + CDP C9H12N3O11P2 → Pyruvate + CTP C9H12N3O14P3  (cytosol)

49. r0165
   H+ + UDP C9H11N2O12P2 + Phosphoenolpyruvate → Pyruvate + UTP C9H11N2O15P3  (cytosol)

50. r0413
   H+ + Phosphoenolpyruvate + DGDP C10H12N5O10P2 → Pyruvate + DGTP C10H12N5O13P3  (cytosol)

51. Ethanol monooxygenase (ETOHMO)
   NADPH + O2 + H+ + Ethanol → 2 H2O + NADP+ + Acetaldehyde  (cytosol)

52. FRUP
   H2O + D-Fructose 1-phosphate → Phosphate + D-Fructose  (cytosol)

53. Aldose 1-epimerase (glucose) (GALM1)
   glc_bD → D-Glucose  (cytosol)

54. Glycine-cleavage complex (GCCc), EC 1.8.1.4
   NAD+ + Dihydrolipolprotein H2S2X → H+ + NADH + Lipoylprotein S2X  (cytosol)

55. HEXb
   ATP C10H12N5O13P3 + glc_bD → H+ + ADP C10H12N5O10P2 + Beta D glucose 6 phosphate C6H11O9P  (cytosol)

56. LDH_L2
   NAD+ [cytosol] + L-Lactate [cytosol] → NADH [cytosol] + H+ [extracellular space] + Pyruvate [cytosol]

57. PDHc
   NAD+ + Dihydrolipoamide C8H17NOS2 → H+ + NADH + Lipoamide C8H15NOS2  (cytosol)

58. PEHL
   3pdent ⇌ H2O + p4d3tetrlsnt  (cytosol)

59. PEPCK
   Oxaloacetate + GTP C10H12N5O14P3 → CO2 + Phosphoenolpyruvate + GDP C10H12N5O11P2  (cytosol)

60. PGLUI
   ksmn6p ⇌ af6p  (cytosol)

61. PGPH
   H2O + 3adp2pg ⇌ H+ + Phosphate + 3adpg  (cytosol)

62. PMDTH1PT
   2 H+ + amdp + hxs ⇌ Ammonium + ahex1p  (cytosol)

63. AHPPM
   ahex1p ⇌ adhex6p  (cytosol)